Histidine metabolism in Kocuria flava
Subsystem of KBase model GCF_001482365.1, a genome-scale metabolic model of Kocuria flava. It holds 11 reactions and 18 genes.
The model file names no subsystems; reactions are grouped by the subsystem or pathway that their identifiers have in BiGG, VMH, KEGG or MetaCyc, so a group may be only a fragment of its pathway.

1. 5-Amino-2-oxopentanoate:2-oxoglutarate aminotransferase, EC 2.6.1.9
   2-Oxoglutarate + L-histidinol-phosphate <=> L-Glutamate + imidazole acetol-phosphate  (cytosol)
   Genes: AS188_RS00840 and AS188_RS08520 and AS188_RS00105

2. 1-(5-phospho-D-ribosyl)-ATP:diphosphate phospho-alpha-D-ribosyl-transferase, EC 2.4.2.17
   ATP + PRPP => PPi + H+ + Phosphoribosyl-ATP  (cytosol)
   Genes: AS188_RS09390

3. Phosphoribosyl-ATP pyrophosphohydrolase, EC 3.6.1.31
   H2O + Phosphoribosyl-ATP => PPi + 2 H+ + Phosphoribosyl-AMP  (cytosol)
   Genes: AS188_RS09385 and AS188_RS09400

4. 1-(5-phospho-D-ribosyl)-AMP 1,6-hydrolase, EC 3.5.4.19
   H2O + Phosphoribosyl-AMP <=> phosphoribosylformiminoaicar-phosphate  (cytosol)
   Genes: AS188_RS09385 and AS188_RS09400

5. N-(5'-Phospho-D-ribosylformimino)-5-amino-1- (5''-phospho-D-ribosyl)-4-imidazolecarboxamide ketol-isomerase, EC 5.3.1.16
   H+ + phosphoribosylformiminoaicar-phosphate <=> phosphoribulosylformimino-AICAR-phosphate  (cytosol)
   Genes: AS188_RS08535

6. Imidazole-glycerol-3-phosphate synthase, EC 2.4.2.-, 4.1.3.-, 4.3.2.10
   L-Glutamine + phosphoribulosylformimino-AICAR-phosphate => L-Glutamate + 2 H+ + D-erythro-imidazol-glycerol-phosphate + AICAR  (cytosol)
   Genes: AS188_RS08530 and AS188_RS09395

7. D-erythro-1-(Imidazol-4-yl)glycerol 3-phosphate hydro-lyase, EC 4.2.1.19
   D-erythro-imidazol-glycerol-phosphate => H2O + imidazole acetol-phosphate  (cytosol)
   Genes: AS188_RS08525

8. L-Histidinol-phosphate phosphohydrolase, EC 3.1.3.15
   H2O + L-histidinol-phosphate => Phosphate + L-Histidinol  (cytosol)
   Genes: AS188_RS12925 or AS188_RS09920

9. L-Histidinol:NAD+ oxidoreductase, EC 1.1.1.23
   NAD + L-Histidinol <=> NADH + H+ + L-Histidinal  (cytosol)
   Genes: AS188_RS09050

10. L-Histidinal:NAD+ oxidoreductase, EC 1.1.1.23
   H2O + NAD + L-Histidinal => NADH + 2 H+ + L-Histidine  (cytosol)
   Genes: AS188_RS09050

11. Imidazole acetaldehyde:NAD+ oxidoreductase, EC 1.2.1.3
   H2O + NAD + Imidazole acetaldehyde => NADH + 2 H+ + 4-Imidazoleacetate  (cytosol)
   Genes: AS188_RS04315 and AS188_RS11615 and AS188_RS04780 and AS188_RS07995 and AS188_RS09870